EMBL GEMs Clostridium fimetarium DSM 9179: Arginine and proline metabolism
Organism: Clostridium fimetarium DSM 9179
25 reactions and 22 genes.
The model file names no subsystems; reactions are grouped by the subsystem or pathway that their identifiers have in BiGG, VMH, KEGG or MetaCyc, so a group may be only a fragment of its pathway.

reaction | equation | compartment | EC | gene rule | PMID
ABTA: 4-aminobutyrate transaminase | 4-Aminobutanoate + 2-Oxoglutarate => L-Glutamate + Succinic semialdehyde | cytosol | 2.6.1.19 | WP_092456130.1 or WP_092456740.1 | -
ACGS: N-acetylglutamate synthase | Acetyl-CoA + L-Glutamate => N-Acetyl-L-glutamate + CoA + H+ | cytosol | 2.3.1.1 | WP_092450333.1 | -
ACGK: Acetylglutamate kinase | N-Acetyl-L-glutamate + ATP => N-Acetyl-L-glutamyl 5-phosphate + ADP | cytosol | 2.7.2.8 | WP_092450956.1 | -
AGPR: N-acetyl-g-glutamyl-phosphate reductase | N-Acetyl-L-glutamate 5-semialdehyde + NADP+ + Phosphate <=> N-Acetyl-L-glutamyl 5-phosphate + H+ + NADPH | cytosol | 1.2.1.38 | WP_092450331.1 | -
ACOTA: Acetylornithine transaminase | N2-Acetyl-L-ornithine + 2-Oxoglutarate <=> N-Acetyl-L-glutamate 5-semialdehyde + L-Glutamate | cytosol | 2.6.1.11 | WP_092450334.1 | -
NACODA: N-acetylornithine deacetylase | N-Acetyl-L-glutamate 5-semialdehyde + H2O => Acetate + L-Glutamate 5-semialdehyde | cytosol | - | - | -
G5SADs: L-glutamate 5-semialdehyde dehydratase (spontaneous) | L-Glutamate 5-semialdehyde => 1-Pyrroline-5-carboxylate + H+ + H2O | cytosol | - | none (spontaneous) | -
P5CR: Pyrroline-5-carboxylate reductase | 1-Pyrroline-5-carboxylate + 2 H+ + NADPH => NADP+ + L-Proline | cytosol | 1.5.1.2 | WP_092453438.1 | -
P5CRx: Pyrroline-5-carboxylate reductase(nadh) | 1-Pyrroline-5-carboxylate + 2 H+ + NADH => NAD+ + L-Proline | cytosol | 1.5.99.8 | WP_092453438.1 | -
GLU5K: Glutamate 5-kinase | ATP + L-Glutamate => ADP + L-Glutamate 5-phosphate | cytosol | 2.7.2.11 | WP_092454057.1 | -
G5SD: Glutamate-5-semialdehyde dehydrogenase | L-Glutamate 5-phosphate + H+ + NADPH => L-Glutamate 5-semialdehyde + NADP+ + Phosphate | cytosol | 1.2.1.41 | WP_092454049.1 | -
SSALx: Succinate-semialdehyde dehydrogenase (NAD) | H2O + NAD+ + Succinic semialdehyde => 2 H+ + NADH + Succinate | cytosol | 1.2.1.24 | WP_092455347.1 | -
SSALy: Succinate-semialdehyde dehydrogenase (NADP) | H2O + NADP+ + Succinic semialdehyde => 2 H+ + NADPH + Succinate | cytosol | 1.2.1.79 | WP_092455347.1 | -
ADMDC: Adenosylmethionine decarboxylase | S-Adenosyl-L-methionine + H+ => S-Adenosylmethioninamine + CO2 | cytosol | 4.1.1.50 | - | -
SPMS: Spermidine synthase | S-Adenosylmethioninamine + Putrescine => 5-Methylthioadenosine + H+ + Spermidine | cytosol | 2.5.1.16 | WP_092455816.1 | -
MTAN: Methylthioadenosine nucleosidase | 5-Methylthioadenosine + H2O => 5-Methylthio-D-ribose + Adenine | cytosol | 3.2.2.9 | WP_092454631.1 | -
CBPS: Carbamoyl-phosphate synthase (glutamine-hydrolysing) | 2 ATP + L-Glutamine + H2O + Bicarbonate => 2 ADP + Carbamoyl phosphate + L-Glutamate + 2 H+ + Phosphate | cytosol | 6.3.5.5 | WP_092451295.1 and WP_092451297.1 | -
OCBT: Ornithine carbamoyltransferase | Carbamoyl phosphate + Ornithine <=> L-Citrulline + H+ + Phosphate | cytosol | 2.1.3.3 | WP_092449815.1 or WP_092452283.1 | -
ARGSS: Argininosuccinate synthase | L-Aspartate + ATP + L-Citrulline => AMP + N(omega)-(L-Arginino)succinate + H+ + Diphosphate | cytosol | 6.3.4.5 | WP_092450329.1 or WP_092453206.1 | -
ARGSL: Argininosuccinate lyase | N(omega)-(L-Arginino)succinate <=> L-Arginine + Fumarate | cytosol | 4.3.2.1 | WP_092454715.1 | -
ARGDC: Arginine decarboxylase | L-Arginine + H+ => Agmatine + CO2 | cytosol | 4.1.1.19 | WP_092455817.1 | -
ORNCD: Ornithine cyclodeaminase | Ornithine => Ammonium + L-Proline | cytosol | 4.3.1.12 | WP_092451253.1 | -
ORNDC: Ornithine Decarboxylase | H+ + Ornithine => CO2 + Putrescine | cytosol | 4.1.1.17 | WP_092455817.1 | -
PTRCTA: Putrescine Transaminase | 2-Oxoglutarate + Putrescine => 4-Aminobutanal + L-Glutamate | cytosol | 2.6.1.82 | WP_092456107.1 or WP_092456130.1 | -
ORNTA: Ornithine transaminase | 2-Oxoglutarate + Ornithine => L-Glutamate + L-Glutamate 5-semialdehyde | cytosol | 2.6.1.13 | WP_092450334.1 or WP_092456107.1 | -

Genes: WP_092456130.1, WP_092456740.1, WP_092450956.1, WP_092450333.1, WP_092450334.1, WP_092450331.1, WP_092455817.1, WP_092454715.1, WP_092450329.1, WP_092453206.1, WP_092451295.1, WP_092451297.1, WP_092454049.1, WP_092454057.1, WP_092454631.1, WP_092449815.1, WP_092452283.1, WP_092451253.1, WP_092456107.1, WP_092453438.1, WP_092455816.1, WP_092455347.1